# Cardiolipin Biosynthesis CL(8:0/14:0/18:2(9Z,11Z)/25:0) (SMP0674334)

Organism: Rattus norvegicus
Category: Metabolite Pathway / Metabolic
Propagated by homology from SMP0230252

## Summary
Cardiolipin (CL) is an important component of the inner mitochondrial membrane where it constitutes about 20% of the total lipid composition. It is essential for the optimal function of numerous enzymes that are involved in mitochondrial energy metabolism (Wikipedia). Cardiolipin biosynthesis occurs mainly in the mitochondria, but there also exists an alternative synthesis route for CDP-diacylglycerol that takes place in the endoplasmic reticulum. This second route may supplement this pathway. All membrane-localized enzymes are coloured dark green in the image. First, dihydroxyacetone phosphate (or glycerone phosphate) from glycolysis is used by the cytosolic enzyme glycerol-3-phosphate dehydrogenase [NAD(+)] to synthesize sn-glycerol 3-phosphate. Second, the mitochondrial outer membrane enzyme glycerol-3-phosphate acyltransferase esterifies an acyl-group to the sn-1 position of sn-glycerol 3-phosphate to form 1-acyl-sn-glycerol 3-phosphate (lysophosphatidic acid or LPA). Third, the enzyme 1-acyl-sn-glycerol-3-phosphate acyltransferase converts LPA into phosphatidic acid (PA or 1,2-diacyl-sn-glycerol 3-phosphate) by esterifying an acyl-group to the sn-2 position of the glycerol backbone. PA is then transferred to the inner mitochondrial membrane to continue cardiolipin synthesis. Fourth, magnesium-dependent phosphatidate cytidylyltransferase catalyzes the conversion of PA into CDP-diacylglycerol. Fifth, CDP-diacylglycerol--glycerol-3-phosphate 3-phosphatidyltransferase synthesizes phosphatidylglycerophosphate (PGP). Sixth, phosphatidylglycerophosphatase and protein-tyrosine phosphatase dephosphorylates PGP to form phosphatidylglycerol (PG). Last, cardiolipin synthase catalyzes the synthesis of cardiolipin by transferring a phosphatidyl group from a second CDP-diacylglycerol to PG. It requires a divalent metal cation cofactor.

## References
PMID 15057822, PMID 22673903, PMID 15489334, PMID 15632090